# 2-Acyl-sn-glycero-3-phosphoglycerol (n-C12:0) metabolism (SMP0692446)

Organism: Paraprevotella xylaniphila YIT 11841
Category: Metabolite Pathway / Metabolic
Propagated by homology from SMP0653530

## Description
The metabolism of 1-Acyl-sn-glycero-3-phosphoethanolamine compounds represents a tightly coordinated sequence of biosynthetic and degradative processes that connect lipid metabolism with central carbon pathways such as glycolysis. The pathway typically begins with the formation of glycerol 3-phosphate, generated through the NADPH-dependent reduction of dihydroxyacetone phosphate (DHAP) by glycerol-3-phosphate dehydrogenase, linking the lipid pathway to glycolytic intermediates. This glycerol 3-phosphate then serves as a foundational scaffold for phospholipid biosynthesis. In the first acylation step, glycerol-3-phosphate acyltransferase transfers an acyl group from a corresponding acyl-CoA (such as lauroyl-, myristoyl-, or palmitoyl-CoA) to the sn-1 position, producing a lysophosphatidic acid (LysoPA) species. A second acyl chain, typically unsaturated, is added at the sn-2 position by 1-acylglycerol-3-phosphate O-acyltransferase, forming a fully acylated phosphatidic acid (PA). This PA is then activated by CDP-diglyceride synthetase using cytidine triphosphate (CTP) to yield CDP-diacylglycerol (CDP-DG), a key intermediate in the biosynthesis of phospholipids. Through the action of phosphatidylserine synthase, L-serine is incorporated to form phosphatidylserine (PS), which is subsequently decarboxylated by phosphatidylserine decarboxylase to produce phosphatidylethanolamine (PE). This PE can then undergo N-acylation of its ethanolamine headgroup, catalyzed by phospholipase A1, which transfers an additional acyl group (often saturated) from an acyl-CoA to form 1-Acyl-sn-glycero-3-phosphoethanolamine (N-acyl-PE). At this point, the N-acyl-PE molecule may function as a membrane-associated signaling or structural lipid. However, it can also be routed back into central metabolism. Glycerophosphoryl diester phosphodiesterase hydrolyzes the compound to yield 1-acyl-sn-glycerol 3-phosphate, ethanolamine, and a proton. The liberated ethanolamine is further catabolized by ethanolamine ammonia-lyase, which converts it into acetaldehyde and ammonia. Acetaldehyde is then oxidized by acetaldehyde dehydrogenase in the presence of NAD⁺ and Coenzyme A to form acetyl-CoA, a core metabolic intermediate that feeds directly into the TCA cycle or glycolysis via the acetyl-CoA.